# Glutathione metabolism - Chlamydia trachomatis RC-F(s)/852
KEGG pathway cthf00480
Organism: Chlamydia trachomatis RC-F(s)/852 (Prokaryotes > Bacteria > Chlamydiota > Chlamydia)
Projected from a reference pathway through KEGG orthologs, so not all of it need apply to this organism.
Class: Metabolism > Metabolism of other amino acids

[Reactions]
  Cys-Gly => Glycine + L-Cysteine. Cys-Gly + H2O <=> L-Cysteine + Glycine (R00899, EC 3.4.11.1). Catalysed by leucyl aminopeptidase: CTRC852_00240.
  R-S-Cysteinylglycine => S-Substituted L-cysteine + Glycine. R-S-Cysteinylglycine + H2O <=> S-Substituted L-cysteine + Glycine (R04951, EC 3.4.11.1). Catalysed by leucyl aminopeptidase: CTRC852_00240.
  NADP+ => NADPH. 6-Phospho-D-gluconate + NADP+ <=> D-Ribulose 5-phosphate + CO2 + NADPH + H+ (R01528, EC 1.1.1.44). Catalysed by 6-phosphogluconate dehydrogenase: CTRC852_00335.
  NADP+ => NADPH. beta-D-Glucose 6-phosphate + NADP+ <=> D-Glucono-1,5-lactone 6-phosphate + NADPH + H+ (R02736, EC 1.1.1.363, 1.1.1.49). Catalysed by glucose-6-phosphate 1-dehydrogenase: CTRC852_00995.
